Tryptophan metabolism in Lachnospiraceae bacterium GAM79 / [Clostridium] sp. CAG:91 & sp. 2789STDY5834873 (metagenomic species pangenome msp_0075)
Subsystem of Gut microbiome atlas model msp_0075, a genome-scale metabolic model of Lachnospiraceae bacterium GAM79 / [Clostridium] sp. CAG:91 & sp. 2789STDY5834873 (metagenomic species pangenome msp_0075). It holds 7 reactions.
The model file names no subsystems; reactions are grouped by the subsystem or pathway that their identifiers have in BiGG, VMH, KEGG or MetaCyc, so a group may be only a fragment of its pathway.

1. L-Tryptophan:oxygen 2-oxidoreductase(decarboxylating), EC 1.13.12.3
   O2 + L-Tryptophan → H2O + CO2 + Indole-3-acetamide  (cytosol)

2. Indole-3-acetamide amidohydrolase, EC 3.5.1.4
   H2O + Indole-3-acetamide → NH3 + Indoleacetate  (cytosol)

3. N-Formylanthranilate amidohydrolase, EC 3.5.1.9
   H2O + Formylanthranilate ⇌ Formate + H+ + Anthranilate  (cytosol)

4. N-Formyl-L-kynurenine amidohydrolase, EC 3.5.1.9
   H2O + N-Formylkynurenine ⇌ Formate + H+ + L-Kynurenine  (cytosol)

5. Aryl-formylamine amidohydrolase, EC 3.5.1.9
   H2O + 5-Hydroxy-N-formylkynurenine ⇌ Formate + H+ + 5-Hydroxykynurenine  (cytosol)

6. Indole-3-acetaldehyde:NAD+ oxidoreductase, EC 1.2.1.3
   H2O + NAD + Indoleacetaldehyde → NADH + 2 H+ + Indoleacetate  (cytosol)

7. 5-Hydroxyindoleacetaldehyde:NAD+ oxidoreductase, EC 1.2.1.3
   H2O + NAD + 5-Hydroxyindoleacetaldehyde → NADH + 2 H+ + 5-Hydroxyindoleacetate  (cytosol)